1950527.0 (lanl/friendlyNets): Streptomycin biosynthesis
Organism: Bacteroidales bacterium UBA3834
5 reactions and 10 genes.
The model file names no subsystems; reactions are grouped by the subsystem or pathway that their identifiers have in BiGG, VMH, KEGG or MetaCyc, so a group may be only a fragment of its pathway.

1. myo-Inositol:NAD+ 2-oxidoreductase, EC 1.1.1.18
   L-Inositol + NAD <-> 2-Inosose + NADH + H+  (cytosol)
   Genes: MDA3822206.1 or MDA3822951.1 or MDA3823796.1 or MDA3824064.1 or MDA3822290.1 or MDA3823928.1

2. dTTP:alpha-D-glucose-1-phosphate thymidylyltransferase, EC 2.7.7.24
   Glucose-1-phosphate + TTP -> PPi + dTDPglucose  (cytosol)
   Genes: MDA3821762.1

3. dTDPglucose 4,6-hydro-lyase, EC 4.2.1.46
   dTDPglucose -> H2O + dTDP-4-oxo-6-deoxy-D-glucose  (cytosol)
   Genes: MDA3821669.1 or MDA3821082.1

4. dTDP-4-dehydro-6-deoxy-D-glucose 3,5-epimerase, EC 5.1.3.13
   dTDP-4-oxo-6-deoxy-D-glucose <-> dTDP-4-oxo-L-rhamnose  (cytosol)
   Genes: MDA3821761.1

5. dTDP-6-deoxy-L-mannose:NADP+ 4-oxidoreductase, EC 1.1.1.133
   NADPH + H+ + dTDP-4-oxo-L-rhamnose -> NADP + dTDP-rhamnose  (cytosol)